The Consensus Genome-Scale Metabolic Model of Yeast (hongzhonglu/digital_cell_course): Alanine, aspartate and glutamate metabolism
Organism: Saccharomyces cerevisiae S288C
13 reactions and 15 genes.

1. alanine glyoxylate aminotransferase (r_0156), EC 2.6.1.44
   glyoxylate + L-alanine → L-glycine + pyruvate  (cytoplasm)
   Genes: AGX1

2. aspartate transaminase (r_0217), EC 2.6.1.1
   L-glutamate + oxaloacetate → 2-oxoglutarate + L-aspartate  (mitochondrion)
   Genes: AAT1
   Evidence: PMID 1482685

3. aspartate transaminase (r_0218), EC 2.6.1.1
   2-oxoglutarate + L-aspartate ⇌ L-glutamate + oxaloacetate  (peroxisome)
   Genes: AAT2
   Evidence: PMID 9288922

4. Monoamide of a dicarboxylic acid amidohydrolase (r_4336), EC 3.5.1.3
   H2O + 2-Oxoglutaramate ⇌ 2-oxoglutarate + ammonium  (cytoplasm)
   Genes: NIT3
   Note: added after new annotation (PR #142)

5. 4-aminobutyrate transaminase (r_0068), EC 2.6.1.19
   2-oxoglutarate + gamma-aminobutyrate → L-glutamate + succinic semialdehyde  (cytoplasm)
   Genes: UGA1
   Evidence: PMID 10590462

6. aspartate transaminase (r_0216), EC 2.6.1.1
   2-oxoglutarate + L-aspartate ⇌ L-glutamate + oxaloacetate  (cytoplasm)
   Genes: AAT2
   Evidence: PMID 1859361

7. glutamine synthetase (r_0476), EC 6.3.1.2
   ammonium + ATP + L-glutamate → ADP + H+ + L-glutamine + phosphate  (cytoplasm)
   Genes: GLN1
   Evidence: PMID 9611819

8. asparagine synthase (glutamine-hydrolysing) (r_0211), EC 6.3.5.4
   ATP + H2O + L-aspartate + L-glutamine → AMP + diphosphate + H+ + L-asparagine + L-glutamate  (cytoplasm)
   Genes: ASN2 or ASN1
   Evidence: PMID 9881155

9. L-asparaginase (r_0679), EC 3.5.1.1
   H2O + L-asparagine → ammonium + L-aspartate  (cytoplasm)
   Genes: ASP1
   Evidence: PMID 8026756

10. glutamate synthase (NADH2) (r_0472), EC 1.4.1.14
   2-oxoglutarate + H+ + L-glutamine + NADH → 2 L-glutamate + NAD  (cytoplasm)
   Genes: GLT1
   Evidence: PMID 9657994

11. glutamine-fructose-6-phosphate transaminase (r_0477), EC 2.6.1.16
   D-fructose 6-phosphate + L-glutamine → alpha-D-glucosamine 6-phosphate + L-glutamate  (cytoplasm)
   Genes: YMR084W or GFA1
   Evidence: PMID 2656689
   Note: alternative MetaNetX ID MNXR124393 (PR #220)

12. succinate-semialdehyde dehydrogenase (NADP) (r_1023), EC 1.2.1.16
   H2O + NADP(+) + succinic semialdehyde → 2 H+ + NADPH + succinate  (cytoplasm)
   Genes: UGA2
   Evidence: PMID 11031268

13. glutamate dehydrogenase (NADP) (r_0471), EC 1.4.1.4
   2-oxoglutarate + ammonium + H+ + NADPH → H2O + L-glutamate + NADP(+)  (cytoplasm)
   Genes: GDH3 or GDH1